MetaCyc:nitrogen remobilization from senescing leaves in an organism or community that the file does not name
Subsystem of Model Exported from COBRA Toolbox (emilpaulitz/PCM), a genome-scale metabolic model of an organism or community that the file does not name. It holds 3 reactions and 4 genes.

1. L-glutamate:ferredoxin oxidoreductase (transaminating) (R00021), EC 1.4.7.1
   alpha-Ketoglutarate, 2-Oxoglutarate + Glutamine + 2 H+, proton + 2 Reduced ferredoxin -> 2 Glutamate + 2 Oxidized ferredoxin  (chloroplast)
   Genes: ATAre_6_2G39970 or ATAre_6_5G13010 or ATAre_6_5G51700

2. acetyl-CoA:oxaloacetate C-acetyltransferase (thioester-hydrolysing) (R00351), EC 2.3.3.1, 2.3.3.3, 2.3.3.5, 2.3.3.16
   H2O, water + [FA0705] CoA 2:0 [Acetyl coenzyme A] + Oxaloacetate -> Coenzyme A + H+, proton + Citrate  (chloroplast)

3. citrate hydro-lyase (cis-aconitate-forming) (R01325), EC 4.2.1.3
   Citrate <-> H2O, water + cis-Aconitate  (chloroplast)
   Genes: ATAre_6_2G13640